Cardiolipin Biosynthesis CL(i-14:0/a-15:0/17:0/21:0) (SMP0365041)

Organism: Homo sapiens
Category: Metabolite Pathway / Metabolic

Description:
Cardiolipin (CL) is an important component of the inner mitochondrial membrane where it constitutes about 20% of the total lipid composition. It is essential for the optimal function of numerous enzymes that are involved in mitochondrial energy metabolism (Wikipedia). Cardiolipin biosynthesis occurs mainly in the mitochondria, but there also exists an alternative synthesis route for CDP-diacylglycerol that takes place in the endoplasmic reticulum. This second route may supplement this pathway. All membrane-localized enzymes are coloured dark green in the image. First, dihydroxyacetone phosphate (or glycerone phosphate) from glycolysis is used by the cytosolic enzyme glycerol-3-phosphate dehydrogenase [NAD(+)] to synthesize sn-glycerol 3-phosphate. Second, the mitochondrial outer membrane enzyme glycerol-3-phosphate acyltransferase esterifies an acyl-group to the sn-1 position of sn-glycerol 3-phosphate to form 1-acyl-sn-glycerol 3-phosphate (lysophosphatidic acid or LPA). Third, the enzyme 1-acyl-sn-glycerol-3-phosphate acyltransferase converts LPA into phosphatidic acid (PA or 1,2-diacyl-sn-glycerol 3-phosphate) by esterifying an acyl-group to the sn-2 position of the glycerol backbone. PA is then transferred to the inner mitochondrial membrane to continue cardiolipin synthesis. Fourth, magnesium-dependent phosphatidate cytidylyltransferase catalyzes the conversion of PA into CDP-diacylglycerol. Fifth, CDP-diacylglycerol--glycerol-3-phosphate 3-phosphatidyltransferase synthesizes phosphatidylglycerophosphate (PGP). Sixth, phosphatidylglycerophosphatase and protein-tyrosine phosphatase dephosphorylates PGP to form phosphatidylglycerol (PG). Last, cardiolipin synthase catalyzes the synthesis of cardiolipin by transferring a phosphatidyl group from a second CDP-diacylglycerol to PG. It requires a divalent metal cation cofactor.

Reactions among these elements:
1. Dihydroxyacetone phosphate + NADH => Glycerol 3-phosphate + NAD; catalyst: Glycerol-3-phosphate dehydrogenase [NAD(+)], cytoplasmic (GPD1)
2. Isotetradecanoyl-CoA + Glycerol 3-phosphate => Coenzyme A + LysoPA(i-14:0/0:0); catalyst: Glycerol-3-phosphate acyltransferase (GPAM)
3. LysoPA(i-14:0/0:0) + Anteisopentadecanoyl-CoA => PA(i-14:0/a-15:0) + Coenzyme A; catalyst: 1-Acyl-sn-glycerol-3-phosphate acyltransferase epsilon (AGPAT5)
4. Cytidine triphosphate + PA(i-14:0/a-15:0) => Pyrophosphate + CDP-DG(i-14:0/a-15:0); catalyst: Phosphatidate cytidylyltransferase 2 (CDS2)
5. CDP-DG(i-14:0/a-15:0) + Glycerol 3-phosphate => PGP(i-14:0/a-15:0) + Cytidine monophosphate; catalyst: CDP-diacylglycerol--glycerol-3-phosphate 3-phosphatidyltransferase, mitochondrial (PGS1)

Proteins:
Glycerol-3-phosphate dehydrogenase [NAD(+)], cytoplasmic (GPD1, P21695); 1-Acyl-sn-glycerol-3-phosphate acyltransferase epsilon (AGPAT5, Q9NUQ2); Phosphatidate cytidylyltransferase 2 (CDS2, O95674); CDP-diacylglycerol--glycerol-3-phosphate 3-phosphatidyltransferase, mitochondrial (PGS1, Q32NB8); Phosphatidylglycerophosphatase and protein-tyrosine phosphatase 1 (PTPMT1, Q8WUK0); Cardiolipin synthase (CRLS1, Q9UJA2); Glycerol-3-phosphate acyltransferase

Genes in the diagram:
GPAM

Metabolites:
Anteisopentadecanoyl-CoA; CDP-DG(i-14:0/a-15:0); Coenzyme A; Cytidine monophosphate; Cytidine triphosphate; Dihydroxyacetone phosphate; Glycerol 3-phosphate; Hydrogen Ion; Isotetradecanoyl-CoA; LysoPA(i-14:0/0:0); NAD; NADH; PA(i-14:0/a-15:0); PG(16:0/16:0); PGP(i-14:0/a-15:0); Phosphate; Pyrophosphate; Water

References:
PMID 16678169, PMID 21173190, PMID 22409430, PMID 16460752, PMID 24549054, PMID 7772607, PMID 14702039, PMID 17974005